One subsystem of AGORA2 Streptococcus mutans SM1, a genome-scale metabolic model of Streptococcus mutans SM1, version 2.01: 19 reactions and 12 genes.

reaction | equation | compartment | EC | gene rule | PMID
Amylomaltase (maltotriose) | Maltose + maltotriose → D-glucose + Maltotetraose | cytosol | 2.4.1.25 | SMU98_RS03170 | -
beta-glucosidase (methyl-alpha-D-glucoside) | H2O + alpha-Methyl-D-glucoside ⇌ D-glucose + methanol | cytosol | 3.2.1.21 | SMU98_RS05590 | -
beta-glucosidase | H2O + beta-Methylglucoside ⇌ D-glucose + methanol | cytosol | 3.2.1.21 | SMU98_RS05590 | -
Sucrose:sucrose 1F-beta-D-fructosyltransferase | 2 Sucrose ⇌ 1F-beta-D-Fructosylsucrose + D-glucose | cytosol | - | WP_002280832.1 or SMU98_RS01185 | -
Amylomaltase (maltotetraose) | Maltose + Maltotetraose → D-glucose + maltopentaose | cytosol | 2.4.1.25 | SMU98_RS03170 | -
Amylomaltase (maltopentaose) | Maltose + maltopentaose → D-glucose + Maltohexaose | cytosol | 2.4.1.25 | SMU98_RS03170 | -
Amylomaltase (maltohexaose) | Maltose + Maltohexaose → D-glucose + maltoheptaose | cytosol | 2.4.1.25 | SMU98_RS03170 | -
Maltodextrin phosphorylase (maltoheptaose) | maltoheptaose + phosphate ⇌ D-Glucose 1-phosphate + Maltohexaose | cytosol | 2.4.1.1 | I6L88_RS01920 [WP_002273865.1] or SMU98_RS03165 | -
3 phospho D glyceroyl phosphate alpha D glucose 1 phosphate 6 phosphotransferase | 3-Phospho-D-glyceroyl phosphate + D-Glucose 1-phosphate ⇌ 3-Phospho-D-glycerate + Alpha-D-Glucose 1,6-bisphosphate | cytosol | - | SMU98_RS07335 | -
Maltodextrin phosphorylase (maltopentaose) | maltopentaose + phosphate ⇌ D-Glucose 1-phosphate + Maltotetraose | cytosol | 2.4.1.1 | SMU98_RS03165 or I6L88_RS01920 [WP_002273865.1] | -
Maltodextrin phosphorylase (maltohexaose) | Maltohexaose + phosphate ⇌ D-Glucose 1-phosphate + maltopentaose | cytosol | 2.4.1.1 | SMU98_RS03165 or I6L88_RS01920 [WP_002273865.1] | -
Alpha-Amylase, Extracellular (Strch1 -> Strch2) | 8 H2O + starch, structure 1 (1,6-{7[1,4-Glc], 4[1,4-Glc]}) → 8 D-glucose + starch, structure 2 (1,6-{2[1,4-Glc], [1,4-Glc]}) | extracellular space | - | - | -
Oligo-1, 6-Glucosidase (Strch2 ->Strch3), Extracellular | H2O + starch, structure 2 (1,6-{2[1,4-Glc], [1,4-Glc]}) → D-glucose + Maltose | extracellular space | - | - | -
1,4-beta-D-Glucan glucohydrolase | cellobiose + H2O → 2 D-glucose | cytosol | 3.2.1.21 | SMU98_RS05590 | -
beta-fructofuranosidase | H2O + Sucrose 6-phosphate → D-Fructose + D-Glucose 6-phosphate | cytosol | 3.2.1.26 | SMU98_RS02410 | -
glycogen synthase (ADPGlc) | ADP alpha-D-glucoside(2-) → ADP + Glycogen + H+ | cytosol | 2.4.1.21 | SMU98_RS03040 | -
glycogen phosphorylase | Glycogen + phosphate → D-Glucose 1-phosphate | cytosol | - | (SMU98_RS03165 or I6L88_RS01920 [WP_002273865.1]) or (SMU98_RS03035 or WP_002307370.1) | -
maltose-6-phosphate hydrolase | H2O + Maltose 6-phosphate → D-Glucose 6-phosphate + D-glucose | cytosol | 3.2.1.122 | - | -
trehalose-6-phosphate hydrolase | H2O + alpha,alpha-Trehalose 6-phosphate → D-Glucose 6-phosphate + D-glucose | cytosol | 3.2.1.93 | SMU98_RS09155 | -

Genes: SMU98_RS03170, SMU98_RS05590, SMU98_RS02410, SMU98_RS07335, SMU98_RS03165, I6L88_RS01920, SMU98_RS03035, WP_002307370.1, SMU98_RS03040, WP_002280832.1, SMU98_RS01185, SMU98_RS09155

Subsystem: Starch and sucrose metabolism